One subsystem of ecoli_k12_genome (kshitijtandon/fisabio-gapseq-workshop), a genome-scale metabolic model of an organism or community that the file does not name: 5 reactions and 5 genes.

1. Malonyl-CoA:[acyl-carrier-protein] S-malonyltransferase, EC 2.3.1.39
   Malonyl-CoA + ACP => CoA + Malonyl-acyl-carrierprotein-  (cytosol)
   Genes: NP_414579.4 or NP_415610.1 or NP_416216.5 or NP_416319.1

2. myristate-[acyl-carrier-protein] ligase, EC 6.2.1.20
   ATP + ACP + Myristic acid => PPi + H+ + AMP + Myristoyl-ACP  (cytosol)
   Genes: NP_417313.1

3. laurate-[acyl-carrier-protein] ligase, EC 6.2.1.20
   ATP + ACP + ddca => PPi + H+ + AMP + Dodecanoyl-ACP  (cytosol)
   Genes: NP_417313.1

4. acyl-[acyl-carrier-protein] synthetase  (n-C10:0), EC 6.2.1.20
   ATP + ACP + Decanoate => PPi + H+ + AMP + Decanoyl-ACP  (cytosol)
   Genes: NP_417313.1

5. acyl-[acyl-carrier-protein] synthetase  (n-C8:0), EC 6.2.1.20
   ATP + ACP + octanoate => PPi + H+ + AMP + Octanoyl-ACP  (cytosol)
   Genes: NP_417313.1

Subsystem: mycobactin biosynthesis